One subsystem of RAW264_7 copy (mabouelkheirdepauw/testxml), a genome-scale metabolic model of Mus musculus: 3 reactions and 3 genes.

1. D-Alanine transport to perixosome
   D-Alanine [cytoplasm] → D-Alanine [peroxisome]

2. D-Alanine Oxidase (x), EC 1.4.3.19, 1.4.3.3
   D-Alanine + H2O + O2 → Hydrogen peroxide + Ammonium + Pyruvate  (peroxisome)
   Genes: Dao

3. Pyruvate peroxisomal transport via proton symport
   H+ [cytoplasm] + Pyruvate [cytoplasm] ⇌ H+ [peroxisome] + Pyruvate [peroxisome]
   Genes: (Slc16a1) or (Slc16a7)

Subsystem: D-alanine metabolism